GCF_042847175.1 (pascalaldo/bigg_models_data): Alternate Carbon Metabolism
Organism: an organism or community that the file does not name
81 reactions and 113 genes.
The model file names no subsystems; reactions are grouped by the subsystem or pathway that their identifiers have in BiGG, VMH, KEGG or MetaCyc, so a group may be only a fragment of its pathway.

reaction | equation | compartment | EC | gene rule | PMID
1,3-propanediol dehydrogenase | 3-Hydroxypropanal + H+ + Nicotinamide adenine dinucleotide phosphate - reduced <=> 1,3-Propanediol + Nicotinamide adenine dinucleotide phosphate | cytosol | - | CLOINNGCF_042847175_18460 | -
Arbutin 6-phosphate glucohydrolase | Arbutin 6-phosphate + H2O => D-Glucose 6-phosphate + Hydroquinone | cytosol | 3.2.1.86 | CLOINNGCF_042847175_00470 or CLOINNGCF_042847175_03315 or CLOINNGCF_042847175_07240 or CLOINNGCF_042847175_13390 or CLOINNGCF_042847175_15830 or (CLOINNGCF_042847175_03315 and CLOINNGCF_042847175_07240) | -
Phosphoglucomutase | D-Glucose 1-phosphate <=> D-Glucose 6-phosphate | cytosol | 5.4.2.2, 5.4.2.5, 5.4.2.8 | CLOINNGCF_042847175_02450 or CLOINNGCF_042847175_03350 or CLOINNGCF_042847175_09655 or CLOINNGCF_042847175_16150 | -
Acetyl-CoA:acetoacetyl-CoA transferase | Acetoacetate + Acetyl-CoA => Acetoacetyl-CoA + Acetate | cytosol | 2.8.3.8, 2.8.3.9 | CLOINNGCF_042847175_02325 | -
N-Acetylneuraminate lyase | N-Acetylneuraminate => N-Acetyl-D-mannosamine + Pyruvate | cytosol | 4.1.3.3 | - | -
Adenosine hydrolase | Adenosine + H2O => Adenine + D-Ribose | cytosol | 3.2.2.1, 3.2.2.7, 3.2.2.8 | CLOINNGCF_042847175_01125 | -
Ribokinase | ATP + D-Ribose => ADP + H+ + Alpha-D-Ribose 5-phosphate | cytosol | 2.7.1.15 | CLOINNGCF_042847175_01120 or CLOINNGCF_042847175_09855 or CLOINNGCF_042847175_18640 | -
Phosphopentomutase | Alpha-D-Ribose 1-phosphate <=> Alpha-D-Ribose 5-phosphate | cytosol | 5.4.2.2, 5.4.2.7 | CLOINNGCF_042847175_17585 | -
Ribose 5-phosphate phosphatase | H2O + Alpha-D-Ribose 5-phosphate => Phosphate + D-Ribose | cytosol | - | CLOINNGCF_042847175_05745 or CLOINNGCF_042847175_08370 or CLOINNGCF_042847175_09550 or CLOINNGCF_042847175_09655 or CLOINNGCF_042847175_13585 | -
Alcohol dehydrogenase (butanol) | Butanol + Nicotinamide adenine dinucleotide <=> Butanal + H+ + Nicotinamide adenine dinucleotide - reduced | cytosol | 1.1.1.- | - | -
Allantoate amidohydrolase | Allantoate + 2 H2O + 2 H+ => CO2 + 2 Ammonium + (-)-Ureidoglycolate | cytosol | 3.5.3.9 | CLOINNGCF_042847175_16015 | -
N-acetylmannosamine 6-phosphate epimerase | N-Acetyl-D-mannosamine 6-phosphate <=> N-Acetyl-D-glucosamine 6-phosphate | cytosol | 5.1.3.9 | CLOINNGCF_042847175_04805 or CLOINNGCF_042847175_05525 | -
N-acetylglucosamine-6-phosphate deacetylase | N-Acetyl-D-glucosamine 6-phosphate + H2O => Acetate + D-Glucosamine 6-phosphate | cytosol | 3.5.1.25 | CLOINNGCF_042847175_08405 or CLOINNGCF_042847175_08965 or CLOINNGCF_042847175_16440 | -
Glucosamine-6-phosphate deaminase | D-Glucosamine 6-phosphate + H2O => D-Fructose 6-phosphate + Ammonium | cytosol | 3.5.99.6 | CLOINNGCF_042847175_01075 or CLOINNGCF_042847175_08385 or CLOINNGCF_042847175_20760 | -
D-fructose 6-phosphate phosphatase | D-Fructose 6-phosphate + H2O => D-Fructose + Phosphate | cytosol | - | CLOINNGCF_042847175_05030 or CLOINNGCF_042847175_05745 or CLOINNGCF_042847175_08370 or CLOINNGCF_042847175_09550 or CLOINNGCF_042847175_09655 or CLOINNGCF_042847175_13585 | -
Hexokinase (D-fructose:ATP) | ATP + D-Fructose => ADP + D-Fructose 6-phosphate + H+ | cytosol | 2.7.1.1, 2.7.1.4 | CLOINNGCF_042847175_21125 | -
Mannitol-1-phosphate 5-dehydrogenase | D-Mannitol 1-phosphate + Nicotinamide adenine dinucleotide <=> D-Fructose 6-phosphate + H+ + Nicotinamide adenine dinucleotide - reduced | cytosol | 1.1.1.17 | CLOINNGCF_042847175_02660 or CLOINNGCF_042847175_10505 or CLOINNGCF_042847175_10630 or CLOINNGCF_042847175_10635 | -
Mannose-6-phosphate isomerase | D-Mannose 6-phosphate <=> D-Fructose 6-phosphate | cytosol | 5.3.1.8 | CLOINNGCF_042847175_03065 or CLOINNGCF_042847175_14810 or CLOINNGCF_042847175_14965 | -
Sorbitol-6-phosphate dehydrogenase | Nicotinamide adenine dinucleotide + D-Sorbitol 6-phosphate <=> D-Fructose 6-phosphate + H+ + Nicotinamide adenine dinucleotide - reduced | cytosol | 1.1.1.140 | CLOINNGCF_042847175_03275 | -
L-ascorbate 6-phosphate lactonase | L-ascorbate-6-phosphate + H2O => 3-keto-L-gulonate-6-phosphate + H+ | cytosol | 3.1.1.- | CLOINNGCF_042847175_10170 | -
3-keto-L-gulonate 6-phosphate decarboxylase | 3-keto-L-gulonate-6-phosphate + H+ => CO2 + L-Xylulose 5-phosphate | cytosol | 4.1.1.85 | - | -
L-xylulose 5-phosphate 3-epimerase | L-Xylulose 5-phosphate => L-Ribulose 5-phosphate | cytosol | 5.-.-.-, 5.1.3.22 | CLOINNGCF_042847175_10200 | -
L-ribulose-phosphate 4-epimerase | L-Ribulose 5-phosphate <=> D-Xylulose 5-phosphate | cytosol | 5.1.3.4 | CLOINNGCF_042847175_03510 or CLOINNGCF_042847175_05215 or CLOINNGCF_042847175_10195 | -
6-phospho-beta-glucosidase | 6-Phospho-beta-D-glucosyl-(1,4)-D-glucose + H2O => D-Glucose 6-phosphate + D-Glucose | cytosol | - | CLOINNGCF_042847175_00470 or CLOINNGCF_042847175_03315 or CLOINNGCF_042847175_07240 or CLOINNGCF_042847175_13390 | -
3,5-cyclic-nucleotide phosphodiesterase | Cyclic diguanosine monophosphate + H2O => 5-Phosphoguanylyl(3->5)guanosine + H+ | cytosol | - | CLOINNGCF_042847175_05175 or CLOINNGCF_042847175_05960 or CLOINNGCF_042847175_06690 or CLOINNGCF_042847175_06760 or CLOINNGCF_042847175_06920 or CLOINNGCF_042847175_08525 or CLOINNGCF_042847175_15445 or CLOINNGCF_042847175_17380 or CLOINNGCF_042847175_17385 | -
Cytidine hydrolase | Cytidine + H2O => Cytosine + D-Ribose | cytosol | 3.2.2.3, 3.2.2.8 | CLOINNGCF_042847175_01125 | -
Diacetylchitobiose-6-phosphate hydrolase | Diacetylchitobiose-6-phosphate + H2O => N-Acetyl-D-glucosamine 6-phosphate + N-Acetyl-D-glucosamine | cytosol | - | CLOINNGCF_042847175_21450 | -
Deoxyribokinase | ATP + Deoxyribose => 2-Deoxy-D-ribose 5-phosphate + ADP + H+ | cytosol | 2.7.1.15 | CLOINNGCF_042847175_18640 | -
Deoxyribose-phosphate aldolase | 2-Deoxy-D-ribose 5-phosphate => Acetaldehyde + Glyceraldehyde 3-phosphate | cytosol | 4.1.2.4 | CLOINNGCF_042847175_14920 or CLOINNGCF_042847175_15080 | -
Aldehyde dehydrogenase (acetaldehyde, NAD) | Acetaldehyde + H2O + Nicotinamide adenine dinucleotide => Acetate + 2 H+ + Nicotinamide adenine dinucleotide - reduced | cytosol | 1.2.1.3, 1.2.1.5 | CLOINNGCF_042847175_07650 | -
Aldehyde dehydrogenase (acetaldehyde, NADP) | Acetaldehyde + H2O + Nicotinamide adenine dinucleotide phosphate => Acetate + 2 H+ + Nicotinamide adenine dinucleotide phosphate - reduced | cytosol | 1.2.1.-, 1.2.1.4, 1.2.1.5 | CLOINNGCF_042847175_18460 | -
Glyceraldehyde-3-phosphate phosphatase | Glyceraldehyde 3-phosphate + H2O => D-Glyceraldehyde + Phosphate | cytosol | - | CLOINNGCF_042847175_09655 | -
Alcohol dehydrogenase (glycerol) | D-Glyceraldehyde + H+ + Nicotinamide adenine dinucleotide - reduced <=> Glycerol + Nicotinamide adenine dinucleotide | cytosol | 1.1.1.21, 1.1.1.72 | CLOINNGCF_042847175_09330 | -
Glycerol dehydrogenase | Glycerol + Nicotinamide adenine dinucleotide => Dihydroxyacetone + H+ + Nicotinamide adenine dinucleotide - reduced | cytosol | 1.1.1.6 | CLOINNGCF_042847175_15280 | -
Dihydroxyacetone phosphotransferase | Dihydroxyacetone + Phosphoenolpyruvate => Dihydroxyacetone phosphate + Pyruvate | cytosol | 2.7.1.121 | CLOINNGCF_042847175_08850 or (CLOINNGCF_042847175_08855 and CLOINNGCF_042847175_09315) or (CLOINNGCF_042847175_01305 and CLOINNGCF_042847175_04670 and CLOINNGCF_042847175_09320) | -
Alkaline phosphatase | Dihydroxyacetone phosphate + H2O => Dihydroxyacetone + Phosphate | cytosol | 3.1.3.1, 3.1.3.2 | CLOINNGCF_042847175_09655 | -
L-fuculose 1-phosphate aldolase | L-Fuculose 1-phosphate <=> Dihydroxyacetone phosphate + L-Lactaldehyde | cytosol | 4.1.2.17 | CLOINNGCF_042847175_01395 or CLOINNGCF_042847175_09305 or CLOINNGCF_042847175_16280 | -
Glycerol-3-phosphate dehydrogenase (NADP) | Glycerol 3-phosphate + Nicotinamide adenine dinucleotide phosphate <=> Dihydroxyacetone phosphate + H+ + Nicotinamide adenine dinucleotide phosphate - reduced | cytosol | 1.1.1.94 | CLOINNGCF_042847175_01290 or CLOINNGCF_042847175_11685 | -
Tagatose-bisphosphate aldolase | D-Tagatose 1,6-biphosphate <=> Dihydroxyacetone phosphate + Glyceraldehyde 3-phosphate | cytosol | 4.1.2.40 | CLOINNGCF_042847175_03300 or CLOINNGCF_042847175_16270 or (CLOINNGCF_042847175_03300 and CLOINNGCF_042847175_20370) | -
Lactaldehyde dehydrogenase | H2O + L-Lactaldehyde + Nicotinamide adenine dinucleotide => 2 H+ + L-Lactate + Nicotinamide adenine dinucleotide - reduced | cytosol | 1.2.1.22 | CLOINNGCF_042847175_07650 | -
Glycerol kinase | ATP + Glycerol => ADP + Glycerol 3-phosphate + H+ | cytosol | 2.7.1.30 | CLOINNGCF_042847175_13235 | -
Glycerol-3-phosphatase | Glycerol 3-phosphate + H2O => Glycerol + Phosphate | cytosol | 3.1.3.2, 3.1.3.21 | CLOINNGCF_042847175_09550 or CLOINNGCF_042847175_13585 | -
Phosphopentomutase 2 (deoxyribose) | 2-Deoxy-D-ribose 1-phosphate <=> 2-Deoxy-D-ribose 5-phosphate | cytosol | 5.4.2.7 | CLOINNGCF_042847175_17585 | -
D-fructose 1-phosphate phosphatase | D-Fructose 1-phosphate + H2O => D-Fructose + Phosphate | cytosol | - | CLOINNGCF_042847175_05745 or CLOINNGCF_042847175_08370 or CLOINNGCF_042847175_09655 or CLOINNGCF_042847175_13585 | -
Beta-fructofuranosidase | H2O + Sucrose 6-phosphate => D-Fructose + D-Glucose 6-phosphate | cytosol | 3.2.1.26 | CLOINNGCF_042847175_21120 | -
Fructose-1-phosphate kinase | ATP + D-Fructose 1-phosphate => ADP + D-Fructose 1,6-bisphosphate + H+ | cytosol | 2.7.1.56 | CLOINNGCF_042847175_14800 or CLOINNGCF_042847175_21190 | -
Aldose-1-epimerase | Beta D-Galactose => D-Galactose | periplasm | 5.1.3.3 | CLOINNGCF_042847175_14685 | -
A-galactosidase (melibiose) | H2O + Melibiose => D-Galactose + D-Glucose | cytosol | 3.2.1.22 | CLOINNGCF_042847175_16455 | -
Galactokinase | ATP + D-Galactose <=> ADP + Alpha-D-Galactose 1-phosphate + H+ | cytosol | 2.7.1.6 | CLOINNGCF_042847175_14690 | -
Galactitol-1-phosphate dehydrogenase | Galactitol 1-phosphate + Nicotinamide adenine dinucleotide <=> H+ + Nicotinamide adenine dinucleotide - reduced + D-Tagatose 6-phosphate | cytosol | 1.1.1.251 | CLOINNGCF_042847175_02510 or CLOINNGCF_042847175_03295 or CLOINNGCF_042847175_03495 | -
Phosphofructokinase | ATP + D-Tagatose 6-phosphate => ADP + H+ + D-Tagatose 1,6-biphosphate | cytosol | 2.7.1.11, 2.7.1.144, 2.7.1.56 | CLOINNGCF_042847175_06300 or CLOINNGCF_042847175_21190 | -
Phosphogluconate phosphatase | 6-Phospho-D-gluconate + H2O => D-Gluconate + Phosphate | cytosol | - | CLOINNGCF_042847175_09655 | -
5-keto-D-gluconate 5-reductase | D-Gluconate + Nicotinamide adenine dinucleotide <=> 5-Dehydro-D-gluconate + H+ + Nicotinamide adenine dinucleotide - reduced | cytosol | - | CLOINNGCF_042847175_05005 | -
Hydroxypyruvate reductase (NADH) | H+ + Hydroxypyruvate + Nicotinamide adenine dinucleotide - reduced => (R)-Glycerate + Nicotinamide adenine dinucleotide | cytosol | 1.1.1.26, 1.1.1.29, 1.1.1.81 | CLOINNGCF_042847175_10575 or CLOINNGCF_042847175_10585 | -
Ketoinositol reductase | 2-Inosose + H+ + Nicotinamide adenine dinucleotide phosphate - reduced => Myo-Inositol + Nicotinamide adenine dinucleotide phosphate | cytosol | - | CLOINNGCF_042847175_01820 or CLOINNGCF_042847175_04965 | -
2-O-alpha-mannosyl-6-phosphate-D-glycerate hydrolase | H2O + 2(alpha-D-Mannosyl-6-phosphate)-D-glycerate => (R)-Glycerate + D-Mannose 6-phosphate | cytosol | 3.2.1.170 | CLOINNGCF_042847175_02195 | -
Mannose 6-phosphate phosphatase | H2O + D-Mannose 6-phosphate => D-Mannose + Phosphate | cytosol | - | CLOINNGCF_042847175_05030 or CLOINNGCF_042847175_08370 or CLOINNGCF_042847175_09550 or CLOINNGCF_042847175_09655 or CLOINNGCF_042847175_13585 | -
Hexokinase (D-mannose:ATP) | ATP + D-Mannose => ADP + H+ + D-Mannose 6-phosphate | cytosol | 2.7.1.1, 2.7.1.7 | CLOINNGCF_042847175_04945 | -
Phosphomannomutase | D-Mannose 1-phosphate <=> D-Mannose 6-phosphate | cytosol | 5.4.2.8 | CLOINNGCF_042847175_01300 | -
2-Oxobutanoate formate lyase | 2-Oxobutanoate + Coenzyme A => Formate + Propanoyl-CoA | cytosol | 2.3.1.54 | CLOINNGCF_042847175_17520 or CLOINNGCF_042847175_18790 or (CLOINNGCF_042847175_00405 and CLOINNGCF_042847175_05520) or (CLOINNGCF_042847175_05400 and CLOINNGCF_042847175_17515) or (CLOINNGCF_042847175_20340 and CLOINNGCF_042847175_20345) | -
Phosphate acetyltransferase | Phosphate + Propanoyl-CoA => Coenzyme A + Propanoyl phosphate | cytosol | 2.3.1.222, 2.3.1.8 | CLOINNGCF_042847175_09870 | -
Propionate kinase | ADP + Propanoyl phosphate <=> ATP + Propionate (n-C3:0) | cytosol | 2.7.2.15 | CLOINNGCF_042847175_20045 | -
Phosphoglycolate phosphatase | 2-Phosphoglycolate + H2O => Glycolate + Phosphate | cytosol | 3.1.3.18 | CLOINNGCF_042847175_01165 or CLOINNGCF_042847175_04545 or CLOINNGCF_042847175_04955 | -
Glycolate oxidase | 2-Demethylmenaquinone 8 + Glycolate => 2-Demethylmenaquinol 8 + Glyoxylate | cytosol | - | - | -
Glycine transaminase | L-Glutamate + Glyoxylate => 2-Oxoglutarate + Glycine | cytosol | 2.6.1.4, 2.6.1.44 | CLOINNGCF_042847175_07810 | -
Sucrose hydrolyzing enzyme | H2O + Sucrose => D-Fructose + D-Glucose | cytosol | 2.4.1.10, 2.4.1.4, 2.4.1.9, 3.2.1.10, 3.2.1.20, 3.2.1.26, 3.2.1.48 | CLOINNGCF_042847175_21120 | -
Trehalose-6-phosphate hydrolase | H2O + Alpha,alpha'-Trehalose 6-phosphate => D-Glucose 6-phosphate + D-Glucose | cytosol | 3.2.1.122, 3.2.1.93 | CLOINNGCF_042847175_00570 | -
Alpha,alpha-trehalase (periplasm) | H2O + Trehalose => 2 D-Glucose | periplasm | 3.2.1.28 | - | -
UDPglucose 4-epimerase | UDPglucose <=> UDPgalactose | cytosol | 5.1.3.2 | CLOINNGCF_042847175_01475 or CLOINNGCF_042847175_01610 or CLOINNGCF_042847175_01710 | -
Uridine hydrolase | H2O + Uridine => D-Ribose + Uracil | cytosol | 3.2.2.3 | CLOINNGCF_042847175_01125 | -
Xylose isomerase | D-Xylose <=> D-Xylulose | cytosol | 5.3.1.5 | - | -
Xylulokinase | ATP + D-Xylulose => ADP + H+ + D-Xylulose 5-phosphate | cytosol | 2.7.1.17 | CLOINNGCF_042847175_03485 | -
Amylomaltase (maltotriose) | Maltose + Maltotriose => D-Glucose + Maltotetraose | cytosol | 2.4.1.25 | CLOINNGCF_042847175_08000 | -
Amylomaltase (maltotetraose) | Maltose + Maltotetraose => D-Glucose + Maltopentaose | cytosol | 2.4.1.25 | CLOINNGCF_042847175_08000 | -
Amylomaltase (maltopentaose) | Maltose + Maltopentaose => D-Glucose + Maltohexaose | cytosol | 2.4.1.25 | CLOINNGCF_042847175_08000 | -
Amylomaltase (maltohexaose) | Maltose + Maltohexaose => D-Glucose + Maltoheptaose | cytosol | 2.4.1.25 | CLOINNGCF_042847175_08000 | -
Maltodextrin phosphorylase (maltoheptaose) | Maltoheptaose + Phosphate <=> D-Glucose 1-phosphate + Maltohexaose | cytosol | 2.4.1.1 | CLOINNGCF_042847175_08005 | -
Maltodextrin phosphorylase (maltopentaose) | Maltopentaose + Phosphate <=> D-Glucose 1-phosphate + Maltotetraose | cytosol | 2.4.1.1 | CLOINNGCF_042847175_08005 | -
Maltodextrin phosphorylase (maltohexaose) | Maltohexaose + Phosphate <=> D-Glucose 1-phosphate + Maltopentaose | cytosol | 2.4.1.1 | CLOINNGCF_042847175_08005 | -
Maltodextrin glucosidase (maltotetraose) | H2O + Maltotetraose => D-Glucose + Maltotriose | cytosol | - | - | -
Maltodextrin glucosidase (maltotriose) | H2O + Maltotriose => D-Glucose + Maltose | cytosol | 3.2.1.20 | - | -